One subsystem of iCN718 strain model 1400867.3, a genome-scale metabolic model of Acinetobacter baumannii strain 1400867.3: 8 reactions and 7 genes.

1. Aspartate carbamoyltransferase, EC 2.1.3.2
   L-Aspartate + Carbamoyl phosphate <-> N-Carbamoyl-L-aspartate + H+ + Phosphate  (cytosol)
   Genes: ABAYE2578

2. DHR_1
   N-Carbamoyl-L-aspartate <-> (S)-Dihydroorotate + H2O + H+  (cytosol)
   Genes: ABAYE0128

3. Dihydoorotic acid dehydrogenase (quinone8)
   (S)-Dihydroorotate + Ubiquinone-8 -> Orotate C5H3N2O4 + Ubiquinol-8  (cytosol)
   Genes: ABAYE1278

4. Orotate phosphoribosyltransferase, EC 2.4.2.10
   Orotidine 5'-phosphate + Diphosphate <-> Orotate C5H3N2O4 + 5-Phospho-alpha-D-ribose 1-diphosphate  (cytosol)
   Genes: ABAYE0144

5. Dihydroorotic acid (menaquinone-8)
   (S)-Dihydroorotate + Menaquinone 8 -> Menaquinol 8 + Orotate C5H3N2O4  (cytosol)
   Genes: ABAYE1278

6. Orotidine-5'-phosphate decarboxylase, EC 4.1.1.23
   H+ + Orotidine 5'-phosphate -> CO2 + UMP C9H11N2O9P  (cytosol)
   Genes: ABAYE2058

7. Nucleoside-diphosphate kinase (ATP:UDP), EC 2.7.4.6
   ATP C10H12N5O13P3 + UDP C9H11N2O12P2 <-> ADP C10H12N5O10P2 + UTP C9H11N2O15P3  (cytosol)
   Genes: ABAYE3267

8. CTP synthase  NH3, EC 6.3.4.2
   ATP C10H12N5O13P3 + Ammonium + UTP C9H11N2O15P3 -> ADP C10H12N5O10P2 + CTP C9H12N3O14P3 + 2 H+ + Phosphate  (cytosol)
   Genes: pyrG [ABAYE1667]

Genes: ABAYE2578, ABAYE1278, ABAYE0144, ABAYE2058, ABAYE3267, pyrG, ABAYE0128

Subsystem: Pyrimidine metabolism (De novo)